L-isoleucine biosynthesis IV in Ectocarpus
Subsystem of 16bestgem Ectocarpus sp7, a genome-scale metabolic model of Ectocarpus. It holds 3 reactions and 6 genes.

1. 2-aceto-2-hydroxy-butyrate synthase
   H+ + pyruvate + 2-oxobutanoate => (S)-2-aceto-2-hydroxybutanoate + CO2  (cytosol)
   Genes: Ec_06_003840_1

2. L-Isoleucine:2-oxoglutarate aminotransferase
   L-isoleucine + 2-oxoglutarate <=> L-glutamate + (3S)-3-methyl-2-oxopentanoate  (cytosol)
   Genes: (Ec_20_001390_1) or (Ec_12_005520_1) or (Ec_12_005530_1 and Ec_12_005560_1) or (Ec_12_005560_1) or (Ec_12_005530_1)

3. 2,3-Dihydroxy-3-methylvalerate dehydratase
   (R)-2,3-dihydroxy-3-methylpentanoate => (3S)-3-methyl-2-oxopentanoate + H2O  (cytosol)
   Genes: Ec_03_000220_1

Genes: Ec_06_003840_1, Ec_20_001390_1, Ec_12_005520_1, Ec_12_005530_1, Ec_12_005560_1, Ec_03_000220_1